Arginine and proline metabolism in Legionella clemsonensis
Subsystem of 1867846.3 (emmamglass/ProbioticsAndWomensHealth), a genome-scale metabolic model of Legionella clemsonensis. It holds 28 reactions and 31 genes.
The model file names no subsystems; reactions are grouped by the subsystem or pathway that their identifiers have in BiGG, VMH, KEGG or MetaCyc, so a group may be only a fragment of its pathway.
The model names genes by KEGG entries, such as ndp:E2C04_14660. These are probably homologs, not this organism's own genes.

reaction | equation | compartment | EC | gene rule | PMID
Urea-1-carboxylate amidohydrolase | Allophanate + H2O + 3 H+ -> 2 CO2 + 2 NH3 | cytosol | 3.5.1.54 | ndp:E2C04_14660 | -
L-erythro-4-Hydroxyglutamate:2-oxoglutarate aminotransferase | (2S,4R)-2-amino-4-hydroxypentanedioate + 2-Oxoglutarate <-> (2R)-2-hydroxy-4-oxopentanedioate + L-Glutamate | cytosol | 2.6.1.1, 2.6.1.23 | lcd:clem_14605 or lcd:clem_03830 | -
L-Glutamate 5-semialdehyde:NAD+ oxidoreductase | L-Glutamate5-semialdehyde + H2O + NAD <-> NADH + L-Glutamate + 2 H+ | cytosol | 1.2.1.88, 1.5.1.12 | lcd:clem_07595 | -
Amino-Acid N-Acetyltransferase | Acetyl-CoA + L-Glutamate -> N-Acetyl-L-glutamate + CoA + H+ | cytosol | 2.3.1.1 | pye:A6J80_13645 | -
2-N-acetyl-L-ornithine:2-oxoglutarate 5-aminotransferase | N-Acetylornithine + 2-Oxoglutarate <-> 2-Acetamido-5-oxopentanoate + L-Glutamate | cytosol | 2.6.1.11 | lcd:clem_00565 | -
HPROa | trans-4-Hydroxy-L-proline + NAD <-> 3-Hydroxy-L-1-pyrroline-5-carboxylate + NADH + 2 H+ | cytosol | 1.5.1.2 | fpla:A4U99_07255 or aka:TKWG_11425 or lcd:clem_11495 | -
L-hydroxyproline dehydrogenase (NADP) | NADP + trans-4-Hydroxy-L-proline <-> NADPH + 2 H+ + 3-Hydroxy-L-1-pyrroline-5-carboxylate | cytosol | 1.5.1.2 | fpla:A4U99_07255 or aka:TKWG_11425 or lcd:clem_11495 | -
4-Guanidinobutanamide amidohydrolase | 4-Guanidinobutanamide + H2O -> 4-Guanidinobutanoate + NH3 | cytosol | 3.5.1.4 | vei:Veis_0353 or lagg:B0E33_10030 | -
N4-Acetylaminobutanal:NAD+ oxidoreductase | N4-Acetylaminobutanal + H2O + NAD <-> 4-Acetamidobutanoate + NADH + 2 H+ | cytosol | 1.2.1.3 | lcd:clem_06080 or bxe:Bxe_A0172 | -
ARGDC | L-Arginine + H+ <-> CO2 + Agmatine | cytosol | 4.1.1.19 | lcd:clem_11020 | -
AGMATINE-DEIMINASE-RXN | Agmatine + H2O -> N-Carbamoylputrescine + NH3 | cytosol | 3.5.3.12 | lcd:clem_11025 | -
N-Carbamoylputrescine amidohydrolase | N-Carbamoylputrescine + H2O + 2 H+ -> CO2 + NH3 + Putrescine | cytosol | 3.5.1.53 | lcd:clem_11015 | -
Acetyl-Coa:Putrescine N-Acetyltransferase | Acetyl-CoA + Putrescine -> N-Acetylputrescine + CoA + H+ | cytosol | 2.3.1.57 | btq:BTQ_100 or psyh:D0S48_18115 or bmae:DM78_474 or kol:Kole_1186 | -
Putrescine:oxygen oxidoreductase (deaminating) | H2O + O2 + Putrescine -> 4-Aminobutanal + NH3 + H2O2 | cytosol | 1.4.3.10, 1.4.3.22 | - | -
4-Aminobutyraldehyde:NAD+ oxidoreductase | 4-Aminobutanal + H2O + NADP <-> NADPH + 2 H+ + GABA | cytosol | 1.2.1.3 | lcd:clem_06080 or bxe:Bxe_A0172 | -
1-pyrroline dehydrogenase | H2O + NAD + 4-Aminobutanal <-> NADH + 2 H+ + GABA | cytosol | 1.2.1.-, 1.2.1.19, 1.2.1.3 | lcd:clem_06080 or bxe:Bxe_A0172 | -
rxn05124 | gamma-L-Glutamylputrescine + H2O + O2 -> gamma-glutamyl-gamma-butyraldehyde + NH3 + H2O2 | cytosol | 1.4.3.-, 1.4.3.M3 | btt:HD73_0482 | -
D-Aspartate:2-oxoglutarate aminotransferase | D-Aspartate + 4-Hydroxy-2-oxoglutarate <-> Oxaloacetate + 4-Hydroxy-L-glutamate | cytosol | 2.6.1.21 | lcd:clem_06650 | -
L-erythro-4-Hydroxyglutamate:NAD+ oxidoreductase | 4-Hydroxy-L-glutamate + NADH + 2 H+ <-> L-4-Hydroxyglutamatesemialdehyde + H2O + NAD | cytosol | 1.5.1.12, 1.5.99.8 | lcd:clem_07595 | -
Succinyl-Coa:L-Arginine N2-Succinyltransferase | L-Arginine + Succinyl-CoA -> CoA + H+ + N2-Succinyl-L-arginine | cytosol | 2.3.1.109 | lcd:clem_07635 | -
N2-Succinyl-L-Arginine Iminohydrolase (Decarboxylating) | N2-Succinyl-L-arginine + 2 H2O + 2 H+ -> N2-Succinyl-L-ornithine + CO2 + 2 NH3 | cytosol | 2.6.1.69, 3.5.3.23 | lcd:clem_07645 | -
N-Succinyl-L-Glutamate 5-Semialdehyde:Nad+ Oxidoreductase | N-Succinyl-L-glutamate 5-semialdehyde + H2O + NAD <-> N-Succinyl-L-glutamate + NADH + 2 H+ | cytosol | 1.2.1.-, 1.2.1.71 | lcd:clem_07640 | -
N-acetyl-L-citrulline amidohydrolase | N-Acetyl-L-citrulline + H2O <-> Acetate + Citrulline | cytosol | 3.5.1.16 | lcd:clem_00955 | -
2-N-acetyl-L-ornithine amidohydrolase | H2O + N-Acetylornithine <-> Acetate + Ornithine | cytosol | 3.5.1.14, 3.5.1.16 | lcd:clem_00955 | -
Carbamoyl-phosphate:L-ornithine carbamoyltransferase | Ornithine + Carbamoylphosphate -> Citrulline + Phosphate + H+ | cytosol | 2.1.3.3 | rgn:RGna_12855 or csci:HDCHBGLK_00892 | -
L-Ornithine Ammonia-Lyase (Cyclizing; L-Proline-Forming) | Ornithine -> L-Proline + NH3 | cytosol | 4.3.1.12 | lib:E4T55_13080 or lcd:clem_04720 or car:cauri_1343 | -
1-pyrroline-5-carboxylate reductase | L-Proline + NADP <-> 1-Pyrroline-5-carboxylate + NADPH + 2 H+ | cytosol | 1.5.1.2 | fpla:A4U99_07255 or aka:TKWG_11425 or lcd:clem_11495 | -
1-pyrroline-5-carboxylate reductase | NAD + L-Proline <-> NADH + 2 H+ + 1-Pyrroline-5-carboxylate | cytosol | 1.5.1.2 | fpla:A4U99_07255 or aka:TKWG_11425 or lcd:clem_11495 | -

Genes: lcd:clem_11025, ndp:E2C04_14660, lcd:clem_14605, lcd:clem_03830, fpla:A4U99_07255, aka:TKWG_11425, lcd:clem_11495, vei:Veis_0353, lagg:B0E33_10030, lcd:clem_06080, bxe:Bxe_A0172, rgn:RGna_12855, csci:HDCHBGLK_00892, btq:BTQ_100, psyh:D0S48_18115, bmae:DM78_474, kol:Kole_1186, lcd:clem_11020, lib:E4T55_13080, lcd:clem_04720, car:cauri_1343, lcd:clem_07645, lcd:clem_07595, pye:A6J80_13645, btt:HD73_0482, lcd:clem_06650, lcd:clem_11015, lcd:clem_00565, lcd:clem_07635, lcd:clem_07640, lcd:clem_00955